Vitamin B2 metabolism in Streptococcus oralis SK100
Subsystem of AGORA2 Streptococcus oralis SK100, a genome-scale metabolic model of Streptococcus oralis SK100, version 2.01. It holds 7 reactions and 12 genes.

- 4 Fe2+ + 4 H+ + O2 → 4 Fe3+ + 2 H2O in the cytosol. Ferroxidase (EC 1.16.3.1), encoded by HMPREF1114_RS10120.
- GTP + 3 H2O → 2,5-Diamino-6-hydroxy-4-(5-phosphoribosylamino)-pyrimidine + Formate + 2 H+ + Diphosphate in the cytosol. GTP cyclohydrolase II (EC 3.5.4.25), encoded by 1095740.3.1621.peg.
- ATP + GTP → AMP + Guanosine 3-diphosphate 5-triphosphate + H+ in the cytosol. GTP diphosphokinase (EC 2.7.6.5), encoded by HMPREF1114_RS09860 or (WP_001123777.1 or HMPREF1114_RS05150 or WP_025171501.1 or WP_000151548.1).
- H2O + NMN → phosphate + N-Ribosylnicotinamide in the cytosol. 5-Nucleotidase (dTMP) (EC 3.1.3.35, 3.1.3.5, 3.1.3.89), encoded by HMPREF1114_RS07270.
- ATP + Riboflavin → ADP + FMN + H+ in the cytosol. Riboflavin Kinase (EC 2.7.1.26), encoded by 1095740.3.435_17_19.peg.
- ATP + FMN + H+ → FAD + Diphosphate in the cytosol. FMN Adenylyltransferase (EC 2.7.7.2), encoded by 1095740.3.435_17_19.peg.
- FMN + H+ + NADH → Reduced FMN + NAD+ in the cytosol. FMN reductase (EC 1.5.1.29), encoded by WP_000915929.1 or WP_001012013.1 or WP_000039630.1.